EMBL GEMs Enterobacter hormaechei subsp steigerwaltii DSM 16691: Pentose phosphate pathway
Organism: Enterobacter hormaechei subsp steigerwaltii DSM 16691
13 reactions and 16 genes.
The model file names no subsystems; reactions are grouped by the subsystem or pathway that their identifiers have in BiGG, VMH, KEGG or MetaCyc, so a group may be only a fragment of its pathway.

- D-Glucose 6-phosphate + NADP+ ⇌ 6-phospho-D-glucono-1,5-lactone + H+ + NADPH in the cytosol. Glucose 6-phosphate dehydrogenase (EC 1.1.1.49), encoded by WP_003859771.1.
- 6-phospho-D-glucono-1,5-lactone + H2O → 6-Phospho-D-gluconate + H+ in the cytosol. 6-phosphogluconolactonase (EC 3.1.1.31), encoded by WP_033486383.1.
- 6-Phospho-D-gluconate → 2-Dehydro-3-deoxy-D-gluconate 6-phosphate + H2O in the cytosol. 6-phosphogluconate dehydratase (EC 4.2.1.12), encoded by WP_017693246.1.
- 2-Dehydro-3-deoxy-D-gluconate 6-phosphate → Glyceraldehyde 3-phosphate + Pyruvate in the cytosol. 2-dehydro-3-deoxy-phosphogluconate aldolase (EC 4.1.2.55), encoded by WP_003859774.1.
- Glyceraldehyde 3-phosphate + Sedoheptulose 7-phosphate ⇌ D-Erythrose 4-phosphate + D-Fructose 6-phosphate in the cytosol. Transaldolase (EC 2.2.1.2), encoded by WP_003856481.1 or WP_015572217.1.
- Sedoheptulose 1,7-bisphosphate ⇌ Dihydroxyacetone phosphate + D-Erythrose 4-phosphate in the cytosol. Sedoheptulose 1,7-bisphosphate D-glyceraldehyde-3-phosphate-lyase (EC 4.1.2.13), encoded by WP_017692704.1.
- D-Erythrose 4-phosphate + D-Xylulose 5-phosphate ⇌ D-Fructose 6-phosphate + Glyceraldehyde 3-phosphate in the cytosol. Transketolase (EC 2.2.1.1), encoded by WP_017382908.1 or WP_033487427.1 or (WP_015572264.1 and WP_015572265.1).
- Alpha-D-Ribose 5-phosphate + D-Xylulose 5-phosphate ⇌ Glyceraldehyde 3-phosphate + Sedoheptulose 7-phosphate in the cytosol. Transketolase (EC 2.2.1.1), encoded by WP_017382908.1 or WP_033487427.1 or (WP_015572264.1 and WP_015572265.1).
- ATP + Sedoheptulose 7-phosphate → ADP + H+ + Sedoheptulose 1,7-bisphosphate in the cytosol. Phosphofructokinase (s7p) (EC 2.7.1.11), encoded by pfkA [WP_003862009_1].
- 6-Phospho-D-gluconate + NADP+ → CO2 + NADPH + D-Ribulose 5-phosphate in the cytosol. Phosphogluconate dehydrogenase (EC 1.1.1.44), encoded by WP_023303973.1.
- D-Ribulose 5-phosphate ⇌ D-Xylulose 5-phosphate in the cytosol. Ribulose 5-phosphate 3-epimerase (EC 5.1.3.1), encoded by WP_003861634.1.
- Alpha-D-Ribose 5-phosphate ⇌ D-Ribulose 5-phosphate in the cytosol. Ribose-5-phosphate isomerase (EC 5.3.1.6), encoded by WP_003860091.1 or WP_023295775.1.
- D-Glucose 6-phosphate ⇌ Beta D glucose 6 phosphate in the cytosol. Glucose 6 phosphate isomerase (EC 5.3.1.9), no gene assigned.